Flagellar assembly - Sulfitobacter sp. TCYB15
KEGG pathway suly02040
Organism: Sulfitobacter sp. TCYB15 (Prokaryotes > Bacteria > Alphaproteobacteria > Sulfitobacter)
Genes are placed on KEGG's reference pathway by orthology. The organism may not use every step.
Only part of this genome's gene assignments is listed here.
Class: Cellular Processes > Cell motility

Genes:
- flgC (ABM428_16010): flagellar basal-body rod protein FlgC [K02388]
- flgG (ABM428_15945): flagellar basal-body rod protein FlgG [K02392]
- flgK (ABM428_15965): flagellar hook-associated protein 1 [K02396]
- flhA (ABM428_16030): flagellar biosynthesis protein FlhA [K02400]
- fliF (ABM428_16065): flagellar M-ring protein FliF [K02409]
- ABM428_15920: flagellar hook-length control protein FliK [K02414]
- fliN (ABM428_16075): flagellar motor switch protein FliN [K02417]
- fliP (ABM428_16080): flagellar biosynthesis protein FliP [K02419]
- ABM428_16020: flagellar biosynthetic protein FliQ [K02420]
- motA (ABM428_16135): chemotaxis protein MotA [K02556]
- rpoD (ABM428_11965): RNA polymerase primary sigma factor [K03086]
